One subsystem of iCHO3K_cho_prod_generic_unblocked (LewisLabUCSD/iCHO3K), a genome-scale metabolic model of an organism or community that the file does not name: 106 reactions and 6 genes.
The model file names no subsystems; reactions are grouped by the subsystem or pathway that their identifiers have in BiGG, VMH, KEGG or MetaCyc, so a group may be only a fragment of its pathway.

1. carnitine O-palmitoyltransferase
   adrenyl coenzyme a + l-carnitine <-> Docosa-4,7,10,13,16-pentaenoyl carnitine + CoA  (cytosol)
   Genes: 100767138 or 100770034 or 100762166

2. transport into the mitochondria (carnitine)
   Docosa-4,7,10,13,16-pentaenoyl carnitine [cytosol] -> Docosa-4,7,10,13,16-pentaenoyl carnitine [mitochondrion]
   Genes: 100765000

3. carnitine transferase
   Docosa-4,7,10,13,16-pentaenoyl carnitine + CoA -> adrenyl coenzyme a + l-carnitine  (mitochondrion)
   Genes: 100766757

4. Carnitine O-Acetyltransferase
   tetradecanoylcarnitine + CoA <-> l-carnitine + tetradecanoyl-coa (n-c14:0coa)  (mitochondrion)
   Genes: 100762198 or 100766757

5. carnitine transferase
   CoA + Docosa-4,7,10,13,16-pentaenoyl carnitine -> l-carnitine + docosa-4,7,10,13,16-pentaenoyl coenzyme a  (mitochondrion)
   Genes: 100766757

6. carnitine O-palmitoyltransferase
   l-carnitine + docosa-4,7,10,13,16-pentaenoyl coenzyme a <-> CoA + Docosa-4,7,10,13,16-pentaenoyl carnitine  (cytosol)
   Genes: 100767138 or 100770034 or 100762166

7. carnitine transferase
   arachidyl coenzyme a + l-carnitine <-> arachidyl carnitine + CoA  (cytosol)
   Genes: 100767138 or 100770034 or 100762166

8. transport into the mitochondria (carnitine)
   arachidyl carnitine [cytosol] -> arachidyl carnitine [mitochondrion]
   Genes: 100765000

9. carnitine transferase
   arachidyl carnitine + CoA -> arachidyl coenzyme a + l-carnitine  (mitochondrion)
   Genes: 100766757

10. production of Palmitoylcarnitine, EC 2.3.1.21
   l-carnitine + palmitoyl-coa (n-c16:0coa) <-> CoA + L-Palmitoylcarnitine  (cytosol)
   Genes: 100767138 or 100770034 or 100762166

11. C160 transport into the mitochondria
   L-Palmitoylcarnitine [cytosol] -> L-Palmitoylcarnitine [mitochondrion]
   Genes: 100765000

12. Palmitoyl-CoA:L-carnitine O-palmitoyltransferase Fatty acid metabolism EC:2.3.1.21
   CoA + L-Palmitoylcarnitine -> l-carnitine + palmitoyl-coa (n-c16:0coa)  (mitochondrion)
   Genes: 100762166 and 100766757

13. Palmitoyl-CoA:L-carnitine O-palmitoyltransferase Fatty acid metabolism EC:2.3.1.21
   l-carnitine + hexadec-2-enoyl-CoA <-> CoA + Hexadecenoyl carnitine  (cytosol)
   Genes: 100767138 or 100770034 or 100762166

14. C161 transport into the mitochondria
   Hexadecenoyl carnitine [cytosol] -> Hexadecenoyl carnitine [mitochondrion]
   Genes: 100765000

15. transport of Hexadecenoyl-CoA into mitochondrial matrix
   CoA + Hexadecenoyl carnitine -> l-carnitine + hexadec-2-enoyl-CoA  (mitochondrion)
   Genes: 100766757

16. carnitine O-palmitoyltransferase
   l-carnitine + trans-hexadec-2-enoyl-coa <-> CoA + trans-hexadec-2-enoyl carnitine  (cytosol)
   Genes: 100767138 or 100770034 or 100762166

17. C161 transport into the mitochondria
   trans-hexadec-2-enoyl carnitine [cytosol] -> trans-hexadec-2-enoyl carnitine [mitochondrion]
   Genes: 100765000

18. C161 transport into the mitochondria
   CoA + trans-hexadec-2-enoyl carnitine -> l-carnitine + trans-hexadec-2-enoyl-coa  (mitochondrion)
   Genes: 100766757

19. production of stearoylcarnitine
   l-carnitine + stearoyl-coa (n-c18:0coa) <-> CoA + stearoylcarnitine  (cytosol)
   Genes: 100767138 or 100770034 or 100762166

20. C180 transport into the mitochondria
   stearoylcarnitine [cytosol] -> stearoylcarnitine [mitochondrion]
   Genes: 100765000

21. carnitine O-stearoyl transferase
   CoA + stearoylcarnitine -> l-carnitine + stearoyl-coa (n-c18:0coa)  (mitochondrion)
   Genes: 100766757

22. transport of Octadecenoyl-CoA into mitochondrial matrix
   l-carnitine + octadecenoyl-coa (n-c18:1coa) <-> CoA + octadecenoyl carnitine  (cytosol)
   Genes: 100767138 or 100770034 or 100762166

23. C181 transport into the mitochondria
   octadecenoyl carnitine [cytosol] -> octadecenoyl carnitine [mitochondrion]
   Genes: 100765000

24. transport of Octadecenoyl-CoA into mitochondrial matrix
   CoA + octadecenoyl carnitine -> l-carnitine + octadecenoyl-coa (n-c18:1coa)  (mitochondrion)
   Genes: 100766757

25. carnitine C20:4 transferase
   c20:4-coa + l-carnitine <-> c20:4 carnitine + CoA  (cytosol)
   Genes: 100767138 or 100770034 or 100762166

26. arachidonic acid transport into the mitochondria
   c20:4 carnitine [cytosol] -> c20:4 carnitine [mitochondrion]
   Genes: 100765000

27. arachidonic acid transport into the mitochondria
   c20:4 carnitine + CoA -> c20:4-coa + l-carnitine  (mitochondrion)
   Genes: 100766757

28. carnitine C22:6 transferase
   cervonyl coenzyme a + l-carnitine <-> cervonyl carnitine + CoA  (cytosol)
   Genes: 100767138 or 100770034 or 100762166

29. C226 transport into the mitochondria
   cervonyl carnitine [cytosol] -> cervonyl carnitine [mitochondrion]
   Genes: 100765000

30. C226 transport into the mitochondria
   cervonyl carnitine + CoA -> cervonyl coenzyme a + l-carnitine  (mitochondrion)
   Genes: 100766757

31. carnitine O-palmitoyltransferase
   clupanodonyl coa + l-carnitine <-> clupanodonyl carnitine + CoA  (cytosol)
   Genes: 100767138 or 100770034 or 100762166

32. transport into the mitochondria (carnitine)
   clupanodonyl carnitine [cytosol] -> clupanodonyl carnitine [mitochondrion]
   Genes: 100765000

33. carnitine transferase
   clupanodonyl carnitine + CoA -> clupanodonyl coa + l-carnitine  (mitochondrion)
   Genes: 100766757

34. carnitine O-aceyltransferase, peroxisomal
   l-carnitine + propanoyl-coa <-> CoA + propionyl-carnitine  (peroxisome)
   Genes: 100762198

35. transport into the cytosol from peroxisome (carnitine)
   propionyl-carnitine [peroxisome] -> propionyl-carnitine [cytosol]

36. transport into the mitochondria from cytosol (carnitine)
   propionyl-carnitine [cytosol] -> propionyl-carnitine [mitochondrion]
   Genes: 100765000

37. carnitine O-aceyltransferase, mitochondrial
   CoA + propionyl-carnitine -> l-carnitine + propanoyl-coa  (mitochondrion)
   Genes: 100762198

38. carnitine O-palmitoyltransferase
   l-carnitine + dihomo-gamma-linolenyl coenzyme a <-> CoA + O-dihomo-gamma-linolenyl-L-carnitine  (cytosol)
   Genes: 100767138 or 100770034 or 100762166

39. transport into the mitochondria (carnitine)
   O-dihomo-gamma-linolenyl-L-carnitine [cytosol] -> O-dihomo-gamma-linolenyl-L-carnitine [mitochondrion]
   Genes: 100765000

40. carnitine fatty-acyl transferase (Dihomo-gamma-linolenyl carnitine)
   CoA + O-dihomo-gamma-linolenyl-L-carnitine -> l-carnitine + dihomo-gamma-linolenyl coenzyme a  (mitochondrion)
   Genes: 100766757

41. 2,6 dimethylheptanoyl crn transport
   2,6 dimethylheptanoyl carnitine [cytosol] -> 2,6 dimethylheptanoyl carnitine [mitochondrion]
   Genes: 100765000

42. carnitine fatty-acyl transferase (2,6 dimethylheptanoly carnitine)
   CoA + 2,6 dimethylheptanoyl carnitine -> l-carnitine + 2,6 dimethylheptanoyl-coa  (mitochondrion)
   Genes: 100766757

43. carnitine O-palmitoyltransferase
   l-carnitine + 4,8 dimethylnonanoyl-coa <-> CoA + 4,8 dimethylnonanoyl carnitine  (cytosol)
   Genes: 100767138 or 100770034 or 100762166

44. 4,8 dimethylnonanoyl crn transport
   4,8 dimethylnonanoyl carnitine [cytosol] -> 4,8 dimethylnonanoyl carnitine [mitochondrion]
   Genes: 100765000

45. carnitine O-palmitoyltransferase
   l-carnitine + eicosatetranoyl coenzyme a <-> CoA + eicosatetranoyl carnitine  (cytosol)
   Genes: 100767138 or 100770034 or 100762166

46. transport into the mitochondria (carnitine)
   eicosatetranoyl carnitine [cytosol] -> eicosatetranoyl carnitine [mitochondrion]
   Genes: 100765000

47. carnitine fatty-acyl transferase (eicosatetranoyl carnitine)
   CoA + eicosatetranoyl carnitine -> l-carnitine + eicosatetranoyl coenzyme a  (mitochondrion)
   Genes: 100766757

48. carnitine O-palmitoyltransferase
   l-carnitine + trans-octadec-2-enoyl-coa <-> CoA + elaidic carnitine  (cytosol)
   Genes: 100767138 or 100770034 or 100762166

49. transport into the mitochondria (carnitine)
   elaidic carnitine [cytosol] -> elaidic carnitine [mitochondrion]
   Genes: 100765000

50. carnitine fatty-acyl transferase (elaidic carnitine)
   CoA + elaidic carnitine -> l-carnitine + trans-octadec-2-enoyl-coa  (mitochondrion)
   Genes: 100766757

51. carnitine O-palmitoyltransferase
   l-carnitine + hexacosanoyl coa n c260coa c47h82n7o17p3s <-> CoA + hexacosanoyl carnitine  (cytosol)
   Genes: 100767138 or 100770034 or 100762166

52. transport into the mitochondria (carnitine)
   hexacosanoyl carnitine [cytosol] -> hexacosanoyl carnitine [mitochondrion]
   Genes: 100765000

53. carnitine transferase
   CoA + hexacosanoyl carnitine -> l-carnitine + hexacosanoyl-coa (n-c26:0coa)  (mitochondrion)
   Genes: 100766757

54. carnitine fatty-acyl transferase
   l-carnitine + heptadecanoyl coa <-> CoA + heptadecanoyl carnitine  (cytosol)
   Genes: 100767138 or 100770034 or 100762166

55. heptadecanoate transport into the mitochondria
   heptadecanoyl carnitine [cytosol] -> heptadecanoyl carnitine [mitochondrion]
   Genes: 100765000

56. heptadecanoate transport into the mitochondria
   CoA + heptadecanoyl carnitine -> l-carnitine + heptadecanoyl coa  (mitochondrion)
   Genes: 100766757

57. carnitine O-palmitoyltransferase
   l-carnitine + Lignoceroyl coenzyme A <-> CoA + Tetracosanoyl-carnitine  (cytosol)
   Genes: 100767138 or 100770034 or 100762166

58. transport into the mitochondria (carnitine)
   Tetracosanoyl-carnitine [cytosol] -> Tetracosanoyl-carnitine [mitochondrion]
   Genes: 100765000

59. transport into the mitochondria (carnitine)
   CoA + Tetracosanoyl-carnitine -> l-carnitine + Lignoceroyl coenzyme A  (mitochondrion)
   Genes: 100766757

60. carnitine O-palmitoyltransferase
   l-carnitine + 6Z,9Z-octadecadienoyl-CoA <-> CoA + linoelaidyl carnitine  (cytosol)
   Genes: 100770034 or 100762166 or 100767138

61. transport into the mitochondria (carnitine)
   linoelaidyl carnitine [cytosol] -> linoelaidyl carnitine [mitochondrion]
   Genes: 100765000

62. carnitine transferase
   CoA + linoelaidyl carnitine -> l-carnitine + 6Z,9Z-octadecadienoyl-CoA  (mitochondrion)
   Genes: 100766757

63. Palmitoyl-CoA:L-carnitine O-palmitoyltransferase Fatty acid metabolism EC:2.3.1.21
   l-carnitine + linoleic coenzyme a <-> CoA + linoleyl carnitine  (cytosol)
   Genes: 100767138 or 100770034 or 100762166

64. transport into the mitochondria (carnitine)
   linoleyl carnitine [cytosol] -> linoleyl carnitine [mitochondrion]
   Genes: 100765000

65. carnitine transferase
   CoA + linoleyl carnitine -> l-carnitine + linoleic coenzyme a  (mitochondrion)
   Genes: 100766757

66. carnitine O-palmitoyltransferase
   l-carnitine + (9Z,12Z,15Z-Octadecatrienoyl) coenzyme A <-> CoA + alpha-linolenyl carnitine  (cytosol)
   Genes: 100767138 or 100770034 or 100762166

67. transport into the mitochondria (carnitine)
   alpha-linolenyl carnitine [cytosol] -> alpha-linolenyl carnitine [mitochondrion]
   Genes: 100765000

68. carnitine transferase
   CoA + alpha-linolenyl carnitine -> l-carnitine + (9Z,12Z,15Z-Octadecatrienoyl) coenzyme A  (mitochondrion)
   Genes: 100766757

69. carnitine O-palmitoyltransferase
   l-carnitine + gamma-linolenoyl-coa <-> CoA + gamma-linolenyl carnitine  (cytosol)
   Genes: 100767138 or 100770034 or 100762166

70. transport into the mitochondria (carnitine)
   gamma-linolenyl carnitine [cytosol] -> gamma-linolenyl carnitine [mitochondrion]
   Genes: 100765000

71. carnitine transferase
   CoA + gamma-linolenyl carnitine -> l-carnitine + gamma-linolenoyl-coa  (mitochondrion)
   Genes: 100766757

72. carnitine O-palmitoyltransferase
   l-carnitine + nervonyl coenzyme a <-> CoA + nervonyl carnitine; cis-15-tetracosenoyl carnitin 24:1 cis,  (cytosol)
   Genes: 100767138 or 100770034 or 100762166

73. transport into the mitochondria (carnitine)
   nervonyl carnitine; cis-15-tetracosenoyl carnitin 24:1 cis, [cytosol] -> nervonyl carnitine; cis-15-tetracosenoyl carnitin 24:1 cis, [mitochondrion]
   Genes: 100765000

74. carnitine transferase
   CoA + nervonyl carnitine; cis-15-tetracosenoyl carnitin 24:1 cis, -> l-carnitine + nervonyl coa; (z)-tetracos-15-enoyl coa  (mitochondrion)
   Genes: 100766757

75. carnitine fatty-acyl transferase
   l-carnitine + pentadecanoyl coenzyme a <-> CoA + pendtadenoyl carnitine  (cytosol)
   Genes: 100762166 or 100770034 or 100767138

76. pentadecanoate transport into the mitochondria
   pendtadenoyl carnitine [cytosol] -> pendtadenoyl carnitine [mitochondrion]
   Genes: 100765000

77. pentadecanoate transport into the mitochondria
   CoA + pendtadenoyl carnitine -> l-carnitine + pentadecanoyl coenzyme a  (mitochondrion)
   Genes: 100766757

78. carnitine fatty-acyl transferase
   rtotal2coa c + l-carnitine <-> rtotal2crn + CoA  (cytosol)
   Genes: 100767138 or 100770034 or 100762166

79. R group transport into the mitochondria
   rtotal2crn [cytosol] -> rtotal2crn [mitochondrion]
   Genes: 100765000

80. R group transport into the mitochondria
   rtotal2crn + CoA -> rtotal2coa + l-carnitine  (mitochondrion)
   Genes: 100766757

81. carnitine fatty-acyl transferase
   rtotal3coa c + l-carnitine <-> rtotal3crn c + CoA  (cytosol)
   Genes: 100767138 or 100770034 or 100762166

82. R group transport into the mitochondria
   rtotal3crn c [cytosol] -> rtotal3crn c [mitochondrion]
   Genes: 100765000

83. R group transport into the mitochondria
   rtotal3crn c + CoA -> rtotal3coa c + l-carnitine  (mitochondrion)
   Genes: 100766757

84. carnitine fatty-acyl transferase
   rtotalcoa c + l-carnitine <-> rtotalcrn + CoA  (cytosol)
   Genes: 100767138 or 100770034 or 100762166

85. R group transport into the mitochondria
   rtotalcrn [cytosol] -> rtotalcrn [mitochondrion]
   Genes: 100765000

86. R group transport into the mitochondria
   rtotalcrn + CoA -> rtotalcoa + l-carnitine  (mitochondrion)
   Genes: 100766757

87. carnitine O-palmitoyltransferase
   l-carnitine + stearidonyl coenzyme a <-> CoA + stearidonyl carnitine  (cytosol)
   Genes: 100767138 or 100770034 or 100762166

88. transport into the mitochondria (carnitine)
   stearidonyl carnitine [cytosol] -> stearidonyl carnitine [mitochondrion]
   Genes: 100765000

89. carnitine transferase
   CoA + stearidonyl carnitine -> l-carnitine + stearidonyl coenzyme a  (mitochondrion)
   Genes: 100766757

90. carnitine O-palmitoyltransferase
   l-carnitine + tetracosapentaenoyl coenzyme a, n-3 <-> CoA + tetracosapentaenoyl carnitine 3  (cytosol)
   Genes: 100767138 or 100770034 or 100762166

91. transport into the mitochondria (carnitine)
   tetracosapentaenoyl carnitine 3 [cytosol] -> tetracosapentaenoyl carnitine 3 [mitochondrion]
   Genes: 100765000

92. carnitine transferase
   CoA + tetracosapentaenoyl carnitine 3 -> l-carnitine + tetracosapentaenoyl coenzyme a, n-3  (mitochondrion)
   Genes: 100766757

93. carnitine O-palmitoyltransferase
   l-carnitine + tetracosapentaenoyl coenzyme a, n-6 <-> CoA + tetracosapentaenoyl carnitine 6  (cytosol)
   Genes: 100767138 or 100770034 or 100762166

94. transport into the mitochondria (carnitine)
   tetracosapentaenoyl carnitine 6 [cytosol] -> tetracosapentaenoyl carnitine 6 [mitochondrion]
   Genes: 100765000

95. carnitine transferase
   CoA + tetracosapentaenoyl carnitine 6 -> l-carnitine + tetracosapentaenoyl coenzyme a, n-6  (mitochondrion)
   Genes: 100766757

96. carnitine O-palmitoyltransferase
   l-carnitine + tetracosatetraenoyl coenzyme a <-> CoA + tetracosatetraenoyl carnitine  (cytosol)
   Genes: 100767138 or 100770034 or 100762166

97. transport into the mitochondria (carnitine)
   tetracosatetraenoyl carnitine [cytosol] -> tetracosatetraenoyl carnitine [mitochondrion]
   Genes: 100765000

98. carnitine transferase
   CoA + tetracosatetraenoyl carnitine -> l-carnitine + tetracosatetraenoyl coenzyme a  (mitochondrion)
   Genes: 100766757

99. carnitine O-palmitoyltransferase
   l-carnitine + timnodonyl coenzyme a <-> CoA + O-timnodonyl-L-carnitine  (cytosol)
   Genes: 100770034 or 100762166 or 100767138 or 100766757

100. transport into the mitochondria (carnitine)
   O-timnodonyl-L-carnitine [cytosol] -> O-timnodonyl-L-carnitine [mitochondrion]
   Genes: 100765000

101. carnitine transferase
   CoA + O-timnodonyl-L-carnitine -> l-carnitine + timnodonyl coenzyme a  (mitochondrion)
   Genes: 100766757

102. Production of Myristoylcarnitine
   l-carnitine + tetradecanoyl-coa (n-c14:0coa) <-> CoA + tetradecanoylcarnitine  (cytosol)
   Genes: 100770034 or 100762166 or 100767138 or 100766757

103. transport into the mitochondria (carnitine)
   tetradecanoylcarnitine [cytosol] -> tetradecanoylcarnitine [mitochondrion]
   Genes: 100765000

104. C8:0 acylcarnitine transport to mitochondria
   octanoyl carnitine [cytosol] -> octanoyl carnitine [mitochondrion]
   Genes: 100765000

105. carnitine O-acetyltransferase, EC 2.3.1.7
   acetyl-coa + l-carnitine <-> o acetylcarnitine c9h17no4 + CoA  (cytosol)
   Genes: 100762198

106. Malonyl carnitine transport into mitochondria
   Malonylcarnitine [cytosol] -> Malonylcarnitine [mitochondrion]
   Genes: 100765000

Subsystem: Carnitine shuttle